One subsystem of sbicolor_plastidial_model_noOrganellar_duplicated (samseaver/omic_amn_mm), a genome-scale metabolic model of an organism or community that the file does not name: 31 reactions and 32 genes.
The model file names no subsystems; reactions are grouped by the subsystem or pathway that their identifiers have in BiGG, VMH, KEGG or MetaCyc, so a group may be only a fragment of its pathway.

- Acetaldehyde + H2O + NAD => NADH + Acetate + 2 H+ in the d0. Acetaldehyde:NAD+ oxidoreductase (EC 1.2.1.3, 1.2.1.5), encoded by Sobic.008G057500 or Sobic.005G064800.
- Acetate + ATP + CoA => PPi + AMP + Acetyl-CoA + H+ in the d0. Acetate:CoA ligase (AMP-forming) (EC 6.2.1.1), encoded by Sobic.004G161900 or Sobic.006G064600.
- Pyruvate + ATP => Phosphoenolpyruvate + ADP + H+ in the d0. ATP:pyruvate O2-phosphotransferase (EC 2.7.1.40), encoded by Sobic.002G054400 or Sobic.001G057200 or Sobic.003G244700 or Sobic.001G290600.
- Phosphoenolpyruvate + ADP + H+ => Pyruvate + ATP in the d0. ATP:pyruvate O2-phosphotransferase (EC 2.7.1.40), no gene assigned.
- H2O + Phosphoenolpyruvate => 2-Phospho-D-glycerate in the d0. 2-Phospho-D-glycerate hydro-lyase (EC 4.2.1.11), no gene assigned.
- 2-Phospho-D-glycerate => H2O + Phosphoenolpyruvate in the d0. 2-Phospho-D-glycerate hydro-lyase (EC 4.2.1.11), encoded by Sobic.002G186900.
- 2-Phospho-D-glycerate => 3-Phosphoglycerate in the d0. 2-Phospho-D-glycerate 2,3-phosphomutase (EC 5.4.2.1, 5.4.2.11, 5.4.2.12), encoded by Sobic.010G090100 or Sobic.004G234100.
- ATP + 3-Phosphoglycerate => ADP + 1,3-Bisphospho-D-glycerate in the d0. ATP:3-phospho-D-glycerate 1-phosphotransferase (EC 2.7.2.3), encoded by Sobic.009G183700.
- 1,3-Bisphospho-D-glycerate + NADH + H+ => NAD + Phosphate + Glyceraldehyde3-phosphate in the d0. D-Glyceraldehyde-3-phosphate:NAD+ oxidoreductase(phosphorylating) (EC 1.2.1.12, 1.2.1.59), no gene assigned.
- Glyceraldehyde3-phosphate => Glycerone-phosphate in the d0. D-Glyceraldehyde-3-phosphate ketol-isomerase (EC 5.3.1.1), encoded by Sobic.002G277100.
- Glycerone-phosphate => Glyceraldehyde3-phosphate in the d0. D-Glyceraldehyde-3-phosphate ketol-isomerase (EC 5.3.1.1), no gene assigned.
- NAD + Phosphate + Glyceraldehyde3-phosphate => 1,3-Bisphospho-D-glycerate + NADH + H+ in the d0. D-Glyceraldehyde-3-phosphate:NAD+ oxidoreductase(phosphorylating) (EC 1.2.1.12, 1.2.1.59), encoded by Sobic.001G519800 or Sobic.004G056400 or Sobic.006G105900 or Sobic.001G519800 or Sobic.004G056400 or Sobic.006G105900.
- NADPH + H+ + 1,3-Bisphospho-D-glycerate => NADP + Phosphate + Glyceraldehyde3-phosphate in the d0. D-Glyceraldehyde-3-phosphate:NADP+ oxidoreductase(phosphorylating) (EC 1.2.1.13, 1.2.1.59), no gene assigned.
- NADP + Phosphate + Glyceraldehyde3-phosphate => NADPH + H+ + 1,3-Bisphospho-D-glycerate in the d0. D-Glyceraldehyde-3-phosphate:NADP+ oxidoreductase(phosphorylating) (EC 1.2.1.13, 1.2.1.59), encoded by Sobic.001G519800 or Sobic.006G105900.
- ADP + 1,3-Bisphospho-D-glycerate => ATP + 3-Phosphoglycerate in the d0. ATP:3-phospho-D-glycerate 1-phosphotransferase (EC 2.7.2.3), no gene assigned.
- 3-Phosphoglycerate => 2-Phospho-D-glycerate in the d0. 2-Phospho-D-glycerate 2,3-phosphomutase (EC 5.4.2.1, 5.4.2.11, 5.4.2.12), no gene assigned.
- Glycerone-phosphate + Glyceraldehyde3-phosphate => 1,6-di-O-phosphonato-beta-D-fructofuranose in the d0. 1,6-Diphosphofructose aldolase (EC 4.1.2.13), no gene assigned.
- 1,6-di-O-phosphonato-beta-D-fructofuranose => Glycerone-phosphate + Glyceraldehyde3-phosphate in the d0. 1,6-Diphosphofructose aldolase (EC 4.1.2.13), encoded by Sobic.003G096000 or Sobic.008G053200 or Sobic.005G056400 or Sobic.003G393900 or Sobic.004G146000.
- H2O + 1,6-di-O-phosphonato-beta-D-fructofuranose => Phosphate + 6-O-phosphonato-beta-D-fructofuranose in the d0. D-fructose 1,6-diphosphatase (EC 3.1.3.11), encoded by Sobic.001G425400 or Sobic.010G219700.
- ATP + 6-O-phosphonato-beta-D-fructofuranose => ADP + H+ + 1,6-di-O-phosphonato-beta-D-fructofuranose in the d0. 6-phosphofructokinase (EC 2.7.1.11), encoded by Sobic.007G139500 or Sobic.001G253300 or Sobic.002G201700.
- 6-O-phosphonato-beta-D-fructofuranose => 6-O-phosphonato-alpha-D-glucopyranose in the d0. RXN-6182 (EC 5.3.1.9), no gene assigned.
- 6-O-phosphonato-alpha-D-glucopyranose + H2O => Phosphate + ALPHA-D-GLUCOSE in the d0. alpha-D-Glucose 6-phosphate phosphohydrolase (EC 3.1.3.9), encoded by Sobic.003G290200 or Sobic.004G098000.
- Phosphate + ALPHA-D-GLUCOSE => 6-O-phosphonato-alpha-D-glucopyranose + H2O in the d0. alpha-D-Glucose 6-phosphate phosphohydrolase (EC 3.1.3.9), no gene assigned.
- 6-O-phosphonato-alpha-D-glucopyranose => 6-O-phosphonato-beta-D-fructofuranose in the d0. RXN-6182 (EC 5.3.1.9), encoded by Sobic.002G230600.
- Phosphate + 6-O-phosphonato-beta-D-fructofuranose => H2O + 1,6-di-O-phosphonato-beta-D-fructofuranose in the d0. D-fructose 1,6-diphosphatase (EC 3.1.3.11), no gene assigned.
- 6-O-phosphonato-alpha-D-glucopyranose => Glucose-1-phosphate in the d0. Phosphoglucomutase (EC 5.4.2.2), no gene assigned.
- Glucose-1-phosphate => 6-O-phosphonato-alpha-D-glucopyranose in the d0. Phosphoglucomutase (EC 5.4.2.2), encoded by Sobic.003G222500.
- beta-D-Glucose 6-phosphate => D-fructose-6-phosphate in the d0. beta-D-Glucose 6-phosphate ketol-isomerase (EC 5.3.1.9), encoded by Sobic.002G230600.
- D-fructose-6-phosphate => beta-D-Glucose 6-phosphate in the d0. beta-D-Glucose 6-phosphate ketol-isomerase (EC 5.3.1.9), no gene assigned.
- NAD + L-Lactate => NADH + Pyruvate + H+ in the cytosol. (S)-Lactate:NAD+ oxidoreductase (EC 1.1.1.27), encoded by Sobic.004G004400 or Sobic.004G004500.
- NADH + Pyruvate + H+ => NAD + L-Lactate in the cytosol. (S)-Lactate:NAD+ oxidoreductase (EC 1.1.1.27), no gene assigned.

Genes: Sobic.002G054400, Sobic.001G057200, Sobic.003G244700, Sobic.001G290600, Sobic.004G161900, Sobic.006G064600, Sobic.002G186900, Sobic.008G057500, Sobic.005G064800, Sobic.002G277100, Sobic.001G519800, Sobic.004G056400, Sobic.006G105900, Sobic.009G183700, Sobic.010G090100, Sobic.004G234100, Sobic.002G230600, Sobic.003G096000, Sobic.008G053200, Sobic.005G056400, Sobic.003G393900, Sobic.004G146000, Sobic.003G290200, Sobic.004G098000, Sobic.007G139500, Sobic.001G253300, Sobic.002G201700, Sobic.001G425400, Sobic.010G219700, Sobic.003G222500, Sobic.004G004400, Sobic.004G004500

Subsystem: Glycolysis / Gluconeogenesis